One subsystem of S80_minglc_871_04-11-2021 (andreas-wagner-uzh/community-assembly-2022), a genome-scale metabolic model of an organism or community that the file does not name: 3 reactions.
The model file names no subsystems; reactions are grouped by the subsystem or pathway that their identifiers have in BiGG, VMH, KEGG or MetaCyc, so a group may be only a fragment of its pathway.

1. Nicotinamide-nucleotide:pyrophosphate
   PPi + Nicotinamide ribonucleotide <-> PRPP + Nicotinamide  (cytosol)

2. 6-hydroxynicotinate:O2 oxidoreductase
   H2O + O2 + 6-Hydroxynicotinate -> H2O2 + 2,6-Dihydroxynicotinate  (cytosol)

3. Deamino-NAD+:ammonia ligase (AMP-forming)
   ATP + NH3 + dnad -> NAD + PPi + AMP  (cytosol)

Subsystem: Nicotinate and nicotinamide metabolism